A KEGG organism pathway
Organism: Plasmodium falciparum Dd2 (Eukaryotes > Protists > Alveolates > Apicomplexans)
The steps and any description are KEGG's general ones. This genome's genes are matched to them by orthology.

[Reaction sequence 1 (genes listed for only part of it)]
1. L-Ornithine <=> L-Glutamate 5-semialdehyde. L-Ornithine + 2-Oxoglutarate <=> L-Glutamate 5-semialdehyde + L-Glutamate (R00667, EC 2.6.1.13). Catalysed by ornithine--oxo-acid transaminase: PFDG_00902.
2. L-Glutamate 5-semialdehyde <=> (S)-1-Pyrroline-5-carboxylate. L-Glutamate 5-semialdehyde <=> (S)-1-Pyrroline-5-carboxylate + H2O (R03314). Non-enzymatic.
3. (S)-1-Pyrroline-5-carboxylate <=> L-Proline. L-Proline + NAD+ <=> (S)-1-Pyrroline-5-carboxylate + NADH + H+ (R01248, EC 1.5.1.2). Catalysed by pyrroline-5-carboxylate reductase: PFDG_00683. Alternatively: L-Proline + NADP+ <=> (S)-1-Pyrroline-5-carboxylate + NADPH + H+ (R01251, EC 1.5.1.2). Catalysed by pyrroline-5-carboxylate reductase: PFDG_00683.
4. L-Proline => (S)-1-Pyrroline-5-carboxylate. Reaction R01253. No gene is listed for this step.

[Further reactions]
L-Arginine => L-Ornithine. L-Arginine + H2O <=> L-Ornithine + Urea (R00551, EC 3.5.3.1). Catalysed by arginase: PFDG_04401.
L-1-Pyrroline-3-hydroxy-5-carboxylate => Hydroxyproline. Hydroxyproline + NAD+ <=> L-1-Pyrroline-3-hydroxy-5-carboxylate + NADH + H+ (R03291, EC 1.5.1.2). Catalysed by pyrroline-5-carboxylate reductase: PFDG_00683.
L-1-Pyrroline-3-hydroxy-5-carboxylate => Hydroxyproline. Hydroxyproline + NADP+ <=> L-1-Pyrroline-3-hydroxy-5-carboxylate + NADPH + H+ (R03293, EC 1.5.1.2). Catalysed by pyrroline-5-carboxylate reductase: PFDG_00683.
L-erythro-4-Hydroxyglutamate => (4R)-4-Hydroxy-2-oxoglutarate. L-erythro-4-Hydroxyglutamate + 2-Oxoglutarate <=> (4R)-4-Hydroxy-2-oxoglutarate + L-Glutamate (R05052, EC 2.6.1.1). Catalysed by aspartate aminotransferase, mitochondrial: PFDG_01318.

The pathway described above: Arginine and proline metabolism - Plasmodium falciparum Dd2
KEGG pathway pfd00330
Class: Metabolism > Amino acid metabolism
